# Riboflavin metabolism - Staphylococcus aureus subsp. aureus 55/2053
KEGG pathway saua00740
Organism: Staphylococcus aureus subsp. aureus 55/2053 (Prokaryotes > Bacteria > Bacilli > Staphylococcus)
Genes are placed on KEGG's reference pathway by orthology. The organism may not use every step.
Class: Metabolism > Metabolism of cofactors and vitamins

[Riboflavin biosynthesis, plants and bacteria, GTP => riboflavin/FMN/FAD (module M00125, complete in this genome)]
1) GTP => 2,5-Diamino-6-(5-phospho-D-ribosylamino)pyrimidin-4(3H)-one. GTP + 4 H2O <=> Formate + 2,5-Diamino-6-(5-phospho-D-ribosylamino)pyrimidin-4(3H)-one + 2 Orthophosphate (R00425, EC 3.5.4.25). Catalysed by 3,4-dihydroxy 2-butanone 4-phosphate synthase / GTP cyclohydrolase II: SAAG_01668.
2) 2,5-Diamino-6-(5-phospho-D-ribosylamino)pyrimidin-4(3H)-one => 5-Amino-6-(5'-phosphoribosylamino)uracil. 2,5-Diamino-6-(5-phospho-D-ribosylamino)pyrimidin-4(3H)-one + H2O <=> 5-Amino-6-(5'-phosphoribosylamino)uracil + Ammonia (R03459, EC 3.5.4.26). Catalysed by diaminohydroxyphosphoribosylaminopyrimidine deaminase / 5-amino-6-(5-phosphoribosylamino)uracil reductase: SAAG_01670.
3) 5-Amino-6-(5'-phosphoribosylamino)uracil => 5-Amino-6-(5'-phospho-D-ribitylamino)uracil. 5-Amino-6-(5'-phospho-D-ribitylamino)uracil + NADP+ <=> 5-Amino-6-(5'-phosphoribosylamino)uracil + NADPH + H+ (R03458, EC 1.1.1.193). Catalysed by diaminohydroxyphosphoribosylaminopyrimidine deaminase / 5-amino-6-(5-phosphoribosylamino)uracil reductase: SAAG_01670.
4) 5-Amino-6-(5'-phospho-D-ribitylamino)uracil => 5-Amino-6-(1-D-ribitylamino)uracil. 5-Amino-6-(5'-phospho-D-ribitylamino)uracil + H2O <=> 5-Amino-6-(1-D-ribitylamino)uracil + Orthophosphate (R07280, EC 3.1.3.104). Catalysed by 5-amino-6-(5-phospho-D-ribitylamino)uracil phosphatase: SAAG_01325.
5) New starting compound: D-Ribulose 5-phosphate => L-3,4-Dihydroxybutan-2-one 4-phosphate. D-Ribulose 5-phosphate <=> L-3,4-Dihydroxybutan-2-one 4-phosphate + Formate (R07281, EC 4.1.99.12). Catalysed by 3,4-dihydroxy 2-butanone 4-phosphate synthase / GTP cyclohydrolase II: SAAG_01668.
6) 5-Amino-6-(1-D-ribitylamino)uracil + L-3,4-Dihydroxybutan-2-one 4-phosphate => 6,7-Dimethyl-8-(D-ribityl)lumazine. 5-Amino-6-(1-D-ribitylamino)uracil + L-3,4-Dihydroxybutan-2-one 4-phosphate <=> 6,7-Dimethyl-8-(D-ribityl)lumazine + 2 H2O + Orthophosphate (R04457, EC 2.5.1.78). Catalysed by 6,7-dimethyl-8-ribityllumazine synthase: SAAG_01667.
7) 6,7-Dimethyl-8-(D-ribityl)lumazine => Riboflavin. 2 6,7-Dimethyl-8-(D-ribityl)lumazine <=> Riboflavin + 5-Amino-6-(1-D-ribitylamino)uracil (R00066, EC 2.5.1.9). Catalysed by riboflavin synthase: SAAG_01669.
8) Riboflavin => FMN. ATP + Riboflavin <=> ADP + FMN (R00549, EC 2.7.1.26). Catalysed by riboflavin kinase / FMN adenylyltransferase: SAAG_01870.
9) FMN => FAD. ATP + FMN <=> Diphosphate + FAD (R00161, EC 2.7.7.2). Catalysed by riboflavin kinase / FMN adenylyltransferase: SAAG_01870.

[Further reactions]
FMN => Reduced FMN. Reduced FMN + NADP+ <=> FMN + NADPH + H+ (R05706, EC 1.5.1.38). Catalysed by FMN reductase: SAAG_02657; FMN reductase (NADPH): SAAG_00869.
Dimethylallyl diphosphate => Dimethylallyl phosphate. Dimethylallyl diphosphate + H2O <=> Dimethylallyl phosphate + Orthophosphate (R12896, EC 3.6.1.-). Catalysed by ADP-ribose diphosphatase: SAAG_01411.
Prenol => Dimethylallyl phosphate. Prenol + ATP <=> Dimethylallyl phosphate + ADP (R12897, EC 2.7.1.-). Catalysed by hydroxyethylthiazole kinase: SAAG_02305.

[Compounds on the reference map, across all species]
FAD; GTP; FMN; D-Ribulose 5-phosphate; Dimethylallyl diphosphate; Riboflavin; Ribitol; Reduced riboflavin; 5-Amino-6-(5'-phosphoribosylamino)uracil; 2,5-Diamino-6-(5-phospho-D-ribosylamino)pyrimidin-4(3H)-one; FADH2; Prenol; Lumichrome; Reduced FMN; Dimethylbenzimidazole; 6,7-Dimethyl-8-(D-ribityl)lumazine; 5-Amino-6-(5'-phospho-D-ribitylamino)uracil; 5-Amino-6-(1-D-ribitylamino)uracil; 7-Hydroxy-6-methyl-8-ribityllumazine; L-3,4-Dihydroxybutan-2-one 4-phosphate; 2-Amino-5-formylamino-6-(5-phospho-D-ribosylamino)pyrimidin-4(3H)-one; 2,5-Diamino-6-(5-phospho-D-ribitylamino)pyrimidin-4(3H)-one; Dimethylallyl phosphate; Prenylated FMNH2

[Modules complete in this genome]
Riboflavin biosynthesis, plants and bacteria, GTP => riboflavin/FMN/FAD (M00125)

[Related pathways]
Pentose phosphate pathway; Pentose and glucuronate interconversions; Purine metabolism; Porphyrin metabolism; Terpenoid backbone biosynthesis
